One subsystem of AGORA2 Salmonella enterica subsp enterica serovar Newport str CVM 19447, a genome-scale metabolic model of Salmonella enterica subsp enterica serovar Newport str CVM 19447, version 2.01: 11 reactions and 10 genes.

reaction | equation | compartment | EC | gene rule | PMID
(S)-3-Hydroxybutanoyl-coa[c] 3-epimerase | (S)-3-hydroxybutanoyl-CoA(4-) ⇌ (R)-3-hydroxybutanoyl-CoA(4-) | cytosol | 5.1.2.3 | SEEN447_RS26670 or SEEN447_RS26670 | -
(R)-3-Hydroxybutanoate:NAD+ oxidoreductase | (R)-3-hydroxybutyrate + NAD+ ⇌ Acetoacetate + H+ + NADH | cytosol | 1.1.1.30 | SEEN447_RS27805 | -
Acetyl-CoA:acetoacetyl-CoA transferase, reversible | Acetoacetyl-CoA + Acetate ⇌ Acetoacetate + Acetyl-CoA | cytosol | 2.8.3.8 | SEEN447_RS30535 and SEEN447_RS30535 | -
acetyl-CoA: 4-hydroxybutanoate CoA transferase | 4-Hydroxybutanoate + Acetyl-CoA ⇌ 4-Hydroxybutyryl-CoA + Acetate | cytosol | 2.8.3.- | SEEN447_RS31690 | -
Acetyl-CoA:butyrate-CoA transferase, reversible | Acetate + Butanoyl-CoA ⇌ Acetyl-CoA + Butyrate | cytosol | 2.8.3.8 | SEEN447_RS30535 and SEEN447_RS30535 | -
Glutaconyl-1-CoA carboxy-lyase | Glutaconoyl-CoA ⇌ crotonoyl-CoA(4-) + CO2 | cytosol | - | WP_001180850.1 | -
acyl-CoA dehydrogenase (butanoyl-CoA) | crotonoyl-CoA(4-) + H+ + NADH ⇌ Butanoyl-CoA + NAD+ | cytosol | 1.3.8.1 | SEEN447_RS43805 | -
glutaryl-CoA dehydrogenase | FAD + glutaryl-CoA(5-) + H+ → crotonoyl-CoA(4-) + CO2 + FADH2 | cytosol | 1.3.8.6 | - | -
Hydroxymethylglutaryl-CoA lyase | Hydroxymethylglutaryl-CoA → Acetoacetate + Acetyl-CoA | cytosol | 4.1.3.4 | SEEN447_RS31680 | -
succinate-semialdehyde dehydrogenase (NAD), reversible | H2O + NAD+ + Succinic semialdehyde ⇌ 2 H+ + NADH + Succinate | cytosol | 1.2.1.16, 1.2.1.24 | SEEN447_RS25305 or SEEN447_RS29985 | -
succinate-semialdehyde dehydrogenase (NADP), reversible | H2O + NADP+ + Succinic semialdehyde ⇌ 2 H+ + NADPH + Succinate | cytosol | 1.2.1.16 | SEEN447_RS37980 | -

Genes: SEEN447_RS26670, SEEN447_RS30535, SEEN447_RS31690, SEEN447_RS43805, SEEN447_RS27805, WP_001180850.1, SEEN447_RS31680, SEEN447_RS25305, SEEN447_RS29985, SEEN447_RS37980

Subsystem: Butanoate metabolism